One subsystem of AGORA2 Enterococcus faecalis B2535, a genome-scale metabolic model of Enterococcus faecalis B2535, version 2.01: 22 reactions and 15 genes.

- 2 ATP + L-glutamine + H2O + Bicarbonate => 2 ADP + Carbamoyl phosphate + L-glutamate + 2 H+ + phosphate in the cytosol. Carbamoyl-Phosphate Synthase (Glutamine-Hydrolysing) (EC 6.3.5.5), encoded by 1157358.3.1642_1.peg or 1157358.3.1643_4.peg.
- L-aspartate + Carbamoyl phosphate => N-Carbamoyl-L-aspartate + H+ + phosphate in the cytosol. aspartate carbamoyltransferase (EC 2.1.3.2), encoded by 1157358.3.1645_5.peg.
- (S)-dihydroorotate + H2O <=> N-Carbamoyl-L-aspartate + H+ in the cytosol. Dihydroorotase (EC 3.5.2.3), encoded by 1157358.3.1644_6.peg.
- ATP + L-glutamine + H2O + UTP => ADP + CTP + L-glutamate + 2 H+ + phosphate in the cytosol. CTP Synthase (Glutamine) (EC 6.3.4.2), encoded by 1157358.3.1098_19.peg.
- (S)-dihydroorotate + Fumarate => Orotate + Succinate in the cytosol. Fumarate dependent DHORD (EC 1.3.98.1), encoded by 1157358.3.275_9.peg.
- Orotate + 5-Phospho-alpha-D-ribose 1-diphosphate => Orotidine 5-phosphate + Diphosphate in the cytosol. Orotidine-5-phosphate pyrophosphate phosphoribosyltransferase (EC 2.4.2.10), encoded by 1157358.3.1638_13.peg.
- H+ + Orotidine 5-phosphate => CO2 + UMP in the cytosol. Orotidine-5-Phosphate Decarboxylase (EC 4.1.1.23), encoded by 1157358.3.1639_14.peg.
- ATP + Uridine => ADP + H+ + UMP in the cytosol. Uridine Kinase (ATP:Uridine) (EC 2.7.1.213, 2.7.1.48), encoded by S9Y_RS08780.
- Cytidine + dCTP => CMP + dCDP + H+ in the cytosol. cytidine kinase (dCTP:Cytidine) (EC 2.7.1.48), encoded by S9Y_RS08780.
- Cytidine + dUTP => CMP + dUDP + H+ in the cytosol. cytidine kinase (dUTP:Cytidine) (EC 2.7.1.48), encoded by S9Y_RS08780.
- Cytidine + dATP => CMP + dADP + H+ in the cytosol. cytidine kinase (dATP:Cytidine) (EC 2.7.1.48), encoded by S9Y_RS08780.
- Cytidine + dGTP => CMP + dGDP + H+ in the cytosol. cytidine kinase (dGTP:Cytidine) (EC 2.7.1.48), encoded by S9Y_RS08780.
- Cytidine + dTTP => CMP + dTDP + H+ in the cytosol. cytidine kinase (dTTP:Cytidine) (EC 2.7.1.48), encoded by S9Y_RS08780.
- GTP + Uridine => GDP + H+ + UMP in the cytosol. uridine kinase (GTP:Uridine) (EC 2.7.1.48), encoded by S9Y_RS08780.
- ITP(3-) + Uridine => H+ + IDP(3-) + UMP in the cytosol. uridine kinase (ITP:Uridine) (EC 2.7.1.48), encoded by S9Y_RS08780.
- Uridine + UTP => H+ + UDP + UMP in the cytosol. uridine kinase (UTP:Uridine) (EC 2.7.1.48), encoded by S9Y_RS08780.
- dCTP + Uridine => dCDP + H+ + UMP in the cytosol. uridine kinase (dCTP:Uridine) (EC 2.7.1.48), encoded by S9Y_RS08780.
- dUTP + Uridine => dUDP + H+ + UMP in the cytosol. uridine kinase (dUTP:Uridine) (EC 2.7.1.48), encoded by S9Y_RS08780.
- dATP + Uridine => dADP + H+ + UMP in the cytosol. uridine kinase (dATP:Uridine) (EC 2.7.1.48), encoded by S9Y_RS08780.
- dGTP + Uridine => dGDP + H+ + UMP in the cytosol. uridine kinase (dGTP:Uridine) (EC 2.7.1.48), encoded by S9Y_RS08780.
- dTTP + Uridine => dTDP + H+ + UMP in the cytosol. uridine kinase (dTTP:Uridine) (EC 2.7.1.48), encoded by S9Y_RS08780.
- alpha-D-Ribose 5-phosphate + uracil <=> H2O + Pseudouridine 5-phosphate in the cytosol. yUMP synthetase (EC 4.2.1.70), encoded by (S9Y_RS11105 and (S9Y_RS05280 or S9Y_RS17675)) or unknown genes and S9Y_RS08050 and S9Y_RS12310 and S9Y_RS13175).

Subsystem: Pyrimidine synthesis